Glycine and Serine Metabolism in an organism or community that the file does not name
Subsystem of 241209_NGAM_coef_update_GAM (AzizBenA/iABA974_SoF1_GEM), a genome-scale metabolic model of an organism or community that the file does not name. It holds 12 reactions and 16 genes.
The model file names no subsystems; reactions are grouped by the subsystem or pathway that their identifiers have in BiGG, VMH, KEGG or MetaCyc, so a group may be only a fragment of its pathway.

- L-Alanine + Glyoxylate ⇌ Glycine + Pyruvate in the cytosol. Alanine glyoxylate aminotransferase  irreversible (EC 2.6.1.44), encoded by AAFOLC_20155.
- L-Serine + 5,6,7,8-Tetrahydrofolate ⇌ Glycine + H2O + 5,10-Methylenetetrahydrofolate in the cytosol. Glycine hydroxymethyltransferase, reversible (EC 2.1.2.1), encoded by AAFOLC_15865.
- (S)-2-Hydroxyglutarate + NAD+ ⇌ 2-Oxoglutarate + H+ + NADH in the cytosol. (S)-alpha-hydroxyglutarate dehydrogenase (EC 1.1.1.272, 1.1.1.399), encoded by AAFOLC_17770.
- NADP+ + D-Serine ⇌ 2-Aminomalonate semialdehyde + H+ + NADPH in the cytosol. D-serine dehydrogenase, encoded by AAFOLC_09245.
- NADP+ + L-Serine ⇌ 2-Aminomalonate semialdehyde + H+ + NADPH in the cytosol. L-serine dehydrogenase (EC 1.1.1.276), encoded by AAFOLC_09245.
- L-Aspartate 4-semialdehyde + H+ + NADH → L-Homoserine + NAD+ in the cytosol. Homoserine dehydrogenase  NADH   irreversible (EC 1.1.1.3), encoded by AAFOLC_14090.
- 3-Phospho-D-glycerate + NAD+ → 3-Phosphohydroxypyruvate + H+ + NADH in the cytosol. Phosphoglycerate dehydrogenase (EC 1.1.1.95), encoded by AAFOLC_00675 or AAFOLC_05560 or AAFOLC_06975 or AAFOLC_17770.
- 3-Phosphohydroxypyruvate + L-Glutamate → 2-Oxoglutarate + O-Phospho-L-serine in the cytosol. Phosphoserine transaminase (EC 2.6.1.52), encoded by AAFOLC_00670.
- H2O + O-Phospho-L-serine → Phosphate + L-Serine in the cytosol. Phosphoserine phosphatase (L-serine) (EC 3.1.3.3), encoded by AAFOLC_13755.
- L-Serine → Ammonium + Pyruvate in the cytosol. L-serine deaminase (EC 4.3.1.15, 4.3.1.17, 4.3.1.19), encoded by AAFOLC_15530 or AAFOLC_16085.
- H2O + O2 + Sarcosine → Formaldehyde + Glycine + Hydrogen peroxide in the cytosol. Sarcosine oxidase (EC 1.5.3.1), encoded by AAFOLC_08460 and AAFOLC_08470.
- NAD+ + L-Threonine → L-2-Amino-3-oxobutanoate + H+ + NADH in the cytosol. L-threonine dehydrogenase (EC 1.1.1.103), encoded by AAFOLC_10300 or AAFOLC_19960.

Genes: AAFOLC_20155, AAFOLC_17770, AAFOLC_09245, AAFOLC_15865, AAFOLC_14090, AAFOLC_00675, AAFOLC_05560, AAFOLC_06975, AAFOLC_00670, AAFOLC_13755, AAFOLC_08460, AAFOLC_08470, AAFOLC_15530, AAFOLC_16085, AAFOLC_10300, AAFOLC_19960